Lactobacillus sanfranciscensis TMW 1.1304 (Tjmoutinho/Lactobacillus): Anthocyanin biosynthesis
Organism: Fructilactobacillus sanfranciscensis TMW 1.1304
6 reactions and 1 gene.
The model file names no subsystems; reactions are grouped by the subsystem or pathway that their identifiers have in BiGG, VMH, KEGG or MetaCyc, so a group may be only a fragment of its pathway.

1. hydroxycinnamoyl-CoA:anthocyanidin 3,5-diglucoside 5-O-glucoside-6'''-O-hydroxycinnamoyltransferase, EC 2.3.1.153
   4-Coumaroyl-CoA + Pelargonin <=> CoA + Pelargonidin 3-O-beta-D-glucoside 5-O-(6-coumaroyl-beta-D-glucoside)  (cytosol)
   Genes: 714313_._3_._peg_._384

2. hydroxycinnamoyl-CoA:anthocyanidin 3,5-diglucoside 5-O-glucoside-6'''-O-hydroxycinnamoyltransferase, EC 2.3.1.153
   Caffeoyl-CoA + Cyanin <=> CoA + Cyanidin 3-glucoside 5-caffeoylglucoside  (cytosol)
   Genes: 714313_._3_._peg_._384

3. hydroxycinnamoyl-CoA:anthocyanidin 3,5-diglucoside 5-O-glucoside-6'''-O-hydroxycinnamoyltransferase, EC 2.3.1.153
   Caffeoyl-CoA + Delphin <=> CoA + Delphinidin 3-glucoside 5-caffoyl-glucoside  (cytosol)
   Genes: 714313_._3_._peg_._384

4. hydroxycinnamoyl-CoA:anthocyanidin 3,5-diglucoside 5-O-glucoside-6'''-O-hydroxycinnamoyltransferase, EC 2.3.1.153
   4-Coumaroyl-CoA + Delphin <=> CoA + Delphinidin 3-O-beta-D-glucoside 5-O-(6-coumaroyl-beta-D-glucoside)  (cytosol)
   Genes: 714313_._3_._peg_._384

5. hydroxycinnamoyl-CoA:anthocyanidin 3,5-diglucoside 5-O-glucoside-6'''-O-hydroxycinnamoyltransferase, EC 2.3.1.153
   Caffeoyl-CoA + Pelargonin <=> CoA + Pelargonidin 3-glucoside 5-caffeoylglucoside  (cytosol)
   Genes: 714313_._3_._peg_._384

6. hydroxycinnamoyl-CoA:anthocyanidin 3,5-diglucoside 5-O-glucoside-6'''-O-hydroxycinnamoyltransferase, EC 2.3.1.153
   4-Coumaroyl-CoA + Cyanin <=> CoA + Cyanidin 3-O-beta-D-glucoside 5-O-(6-coumaroyl-beta-D-glucoside)  (cytosol)
   Genes: 714313_._3_._peg_._384